Terpenoid backbone biosynthesis in Penicillium chrysogenum (strain ATCC 28089 / DSM 1075 / Wisconsin 54-1255)
Subsystem of Path2Models BMID000000141537, a genome-scale metabolic model of Penicillium chrysogenum (strain ATCC 28089 / DSM 1075 / Wisconsin 54-1255). It holds 18 reactions and 21 genes.
The model assigns no subsystems; reactions are grouped by the KEGG pathway of their KEGG reaction, so a group may be only a fragment of its pathway. Arrows are two-way because the pipeline did not curate directions.

1. acetyl-CoA:acetoacetyl-CoA C-acetyltransferase (thioester-hydrolysing, carboxymethyl-forming) (MNXR2982_i), EC 2.3.3.10, 4.1.3.5
   H(+) + CoA + (3S)-3-hydroxy-3-methylglutaryl-CoA(5-) ⇌ acetoacetyl-CoA(4-) + H2O + acetyl-CoA(4-)  (intracellular)
   Genes: Pc12g01730 or Pc18g01450

2. Acetyl-CoA:acetyl-CoA C-acetyltransferase (MNXR341_i), EC 2.3.1.16, 2.3.1.9
   CoA + acetoacetyl-CoA(4-) ⇌ 2 acetyl-CoA(4-)  (intracellular)
   Genes: Pc22g00420 or Pc22g10140

3. (R)-Mevalonate:NADP+ oxidoreductase (CoA acylating) (MNXR2981_i), EC 1.1.1.34
   2 H(+) + (3S)-3-hydroxy-3-methylglutaryl-CoA(5-) + 2 NADPH ⇌ CoA + (R)-mevalonate + 2 NADP(+)  (intracellular)
   Genes: Pc18g05230

4. ATP:(R)-mevalonate 5-phosphotransferase (MNXR3507_i), EC 2.7.1.36
   H(+) + (R)-5-phosphonatomevalonate(3-) + ADP ⇌ ATP + (R)-mevalonate  (intracellular)
   Genes: Pc13g07140

5. (R)-Mevalonate:NAD+ oxidoreductase (CoA-acetylating) (MNXR14942_i), EC 1.1.1.88
   2 H(+) + 2 NADH(2-) + (3S)-3-hydroxy-3-methylglutaryl-CoA(5-) ⇌ CoA + (R)-mevalonate + 2 NAD(+)  (intracellular)
   Genes: Pc18g05230

6. Isopentenyl-diphosphate delta3-delta2-isomerase (MNXR55657_i), EC 5.3.3.2
   Dimethylallyl diphosphate ⇌ Isopentenyl diphosphate  (intracellular)
   Genes: Pc21g21730

7. ATP:(R)-5-diphosphomevalonate carboxy-lyase (adding ATP; isopentenyl-diphosphate-forming) (MNXR55296_i), EC 4.1.1.33
   H(+) + CO(2) + ADP + Isopentenyl diphosphate + phosphate ⇌ ATP + (R)-Mevalonate-5-diphosphate  (intracellular)
   Genes: Pc22g18320

8. ATP:(R)-5-phosphomevalonate phosphotransferase (MNXR55839_i), EC 2.7.4.2
   (R)-Mevalonate-5-diphosphate + ADP ⇌ H(+) + ATP + (R)-5-phosphonatomevalonate(3-)  (intracellular)
   Genes: Pc21g10310

9. GPPSYN-RXN (MNXR55238_i), EC 2.5.1.1, 2.5.1.10, 2.5.1.29
   Dimethylallyl diphosphate + Isopentenyl diphosphate ⇌ Geranyl diphosphate + diphosphate(3-)  (intracellular)
   Genes: Pc13g12220 or Pc20g01840 or Pc20g01860 or Pc21g15240

10. Geranyl-diphosphate:isopentenyl-diphosphate geranyltrans-transferase (MNXR55607_i), EC 2.5.1.1, 2.5.1.10, 2.5.1.29
   Geranyl diphosphate + Isopentenyl diphosphate ⇌ diphosphate(3-) + Farnesyl diphosphate  (intracellular)
   Genes: Pc13g12220 or Pc20g01840 or Pc20g01860 or Pc21g15240

11. trans,trans-Farnesyl-diphosphate:isopentenyl-diphosphate farnesyltranstransferase (MNXR55435_i), EC 2.5.1.29
   Farnesyl diphosphate + Isopentenyl diphosphate ⇌ diphosphate(3-) + Geranylgeranyl diphosphate  (intracellular)
   Genes: Pc13g12220 or Pc20g01840 or Pc20g01860

12. geranylgeranyl-diphosphate:isopentenyl-diphosphate transferase (adding 2 isopentenyl units) (MNXR57405_i), EC 2.5.1.82
   Geranylgeranyl diphosphate + 2 Isopentenyl diphosphate ⇌ all-trans-Hexaprenyl diphosphate + 2 diphosphate(3-)  (intracellular)
   Genes: Pc20g07830

13. (2E,6E)-farnesyl-diphosphate:isopentenyl-diphosphate farnesyltranstransferase (adding 3 isopentenyl units) (MNXR57406_i), EC 2.5.1.83
   Farnesyl diphosphate + 3 Isopentenyl diphosphate ⇌ all-trans-Hexaprenyl diphosphate + 3 diphosphate(3-)  (intracellular)
   Genes: Pc20g07830

14. (2E,6E)-farnesyl-diphosphate:isopentenyl-diphosphate cistransferase (adding 10-55 isopentenyl units) (MNXR59880_i), EC 2.5.1.87
   Farnesyl diphosphate + Isopentenyl diphosphate ⇌ diphosphate(3-) + Dehydrodolichol diphosphate  (intracellular)
   Genes: Pc22g05810

15. farnesyl-diphosphate:protein-cysteine farnesyltransferase (MNXR61242_i), EC 2.5.1.58
   Farnesyl diphosphate + Protein-cysteine ⇌ diphosphate(3-) + S-Farnesyl protein  (intracellular)
   Genes: Pc13g07290 or Pc22g12410

16. CAAX protease (MNXR61243_i), EC 3.4.22.-, 3.4.24.84
   H2O + S-Farnesyl protein ⇌ a peptide + Protein C-terminal S-farnesyl-L-cysteine  (intracellular)
   Genes: Pc12g04170 or Pc22g18990

17. S-Adenosyl-L-methionine:protein-C-terminal-S-farnesyl-L-cysteine O-methyltransferase (MNXR36048_i), EC 2.1.1.100
   S-adenosyl-L-homocysteine + Protein C-terminal S-farnesyl-L-cysteine methyl ester ⇌ S-adenosyl-L-methionine + Protein C-terminal S-farnesyl-L-cysteine  (intracellular)
   Genes: Pc13g04360

18. S-(2E,6E)-farnesyl-L-cysteine oxidase (MNXR9266_i), EC 1.8.3.5, 1.8.3.6
   H2O + dioxygen + S-(2E,6E)-farnesyl-L-cysteine ⇌ (2E,6E)-farnesal + hydrogen peroxide + L-cysteine zwitterion  (intracellular)
   Genes: Pc12g16150

Genes: Pc22g00420, Pc22g10140, Pc12g01730, Pc18g01450, Pc13g07140, Pc18g05230, Pc21g21730, Pc22g18320, Pc21g10310, Pc13g12220, Pc20g01840, Pc20g01860, Pc21g15240, Pc22g05810, Pc20g07830, Pc13g07290, Pc22g12410, Pc12g04170, Pc22g18990, Pc13g04360, Pc12g16150